One subsystem of Path2Models BMID000000141660, a genome-scale metabolic model of Staphylococcus aureus (strain COL): 13 reactions and 10 genes.
The model assigns no subsystems; reactions are grouped by the KEGG pathway of their KEGG reaction, so a group may be only a fragment of its pathway. Arrows are two-way because the pipeline did not curate directions.

1. 4-(2-carboxyphenyl)-4-oxobutanoyl-CoA dehydratase (cyclizing), EC 4.1.3.36
   H2O + 1,4-dihydroxy-2-naphthoyl-CoA(4-) <-> H(+) + 4-(2'-carboxyphenyl)-4-oxobutyryl-CoA  (intracellular)
   Genes: SACOL1054
   KEGG R07263

2. O-Succinylbenzoate:CoA ligase (AMP-forming), EC 6.2.1.26
   diphosphate(3-) + AMP + 4-(2'-carboxyphenyl)-4-oxobutyryl-CoA <-> CoA + 2-succinatobenzoate + ATP  (intracellular)
   Genes: SACOL1844
   KEGG R04030

3. (1R,6R)-6-hydroxy-2-succinylcyclohexa-2,4-diene-1-carboxylate hydrolyase (2-succinylbenzoate-forming), EC 4.2.1.113
   2-succinatobenzoate + H2O <-> (1R,6R)-2-(3-carboxylatopropanoyl)-6-hydroxycyclohexa-2,4-diene-1-carboxylate  (intracellular)
   Genes: SACOL1843
   KEGG R04031

4. 2-succinyl-6-hydroxy-2,4-cyclohexadiene-1-carboxylate synthase, EC 4.2.99.20
   (1R,6R)-2-(3-carboxylatopropanoyl)-6-hydroxycyclohexa-2,4-diene-1-carboxylate + pyruvate <-> 2-succinyl-5-enolpyruvyl-6-hydroxy-3-cyclohexene-1-carboxylate  (intracellular)
   Genes: SACOL1053
   KEGG R08166

5. 2-succinyl-5-enolpyruvyl-6-hydroxy-3-cyclohexene-1-carboxylate synthase, EC 2.2.1.9
   H(+) + 2-oxoglutarate + isochorismate(2-) <-> CO(2) + 2-succinyl-5-enolpyruvyl-6-hydroxy-3-cyclohexene-1-carboxylate  (intracellular)
   Genes: SACOL1052
   KEGG R08165

6. all-trans-polyprenyl diphosphate:1,4-dihydroxy-2-naphthoate polyprenyltransferase, EC 2.5.1.74
   1,4-dihydroxy-2-naphthoate + all-trans-Octaprenyl diphosphate <-> diphosphate(3-) + CO(2) + 2-Demethylmenaquinone  (intracellular)
   Genes: SACOL1049
   KEGG R05617

7. S-adenosyl-L-methione:demethylmenaquinone methyltransferase, EC 2.1.1.163
   H(+) + S-adenosyl-L-homocysteine + Menaquinone <-> S-adenosyl-L-methionine + 2-Demethylmenaquinone  (intracellular)
   Genes: SACOL1511
   KEGG R04993

8. R06859, EC 2.1.1.163
   H(+) + Phylloquinone + S-adenosyl-L-homocysteine <-> S-adenosyl-L-methionine + demethylphylloquinone  (intracellular)
   Genes: SACOL1511
   KEGG R06859

9. R06858, EC 2.5.1.-
   1,4-dihydroxy-2-naphthoate + Phytyl diphosphate <-> diphosphate(3-) + CO(2) + demethylphylloquinone  (intracellular)
   Genes: SACOL1049
   KEGG R06858

10. R08774, EC 2.1.1.201
   S-adenosyl-L-homocysteine + 2-Polyprenyl-3-methyl-6-methoxy-1,4-benzoquinone <-> S-adenosyl-L-methionine + 2-Polyprenyl-6-methoxy-1,4-benzoquinone  (intracellular)
   Genes: SACOL1511
   KEGG R08774

11. methyltransferase, EC 2.1.1.163, 2.1.1.201
   H(+) + S-adenosyl-L-homocysteine + 2-Octaprenyl-3-methyl-6-methoxy-1,4-benzoquinone <-> S-adenosyl-L-methionine + 6-methoxy-2-octaprenyl-1,4-benzoquinone  (intracellular)
   Genes: SACOL1511
   KEGG R04990

12. chorismate hydroxymutase, EC 5.4.4.2, 5.4.99.6
   chorismate(2-) <-> isochorismate(2-)  (intracellular)
   Genes: SACOL1051
   KEGG R01717

13. L-tyrosine:2-oxoglutarate aminotransferase, EC 2.6.1.1, 2.6.1.5, 2.6.1.57, 2.6.1.9
   2-oxoglutarate + L-tyrosine zwitterion <-> 3-(4-hydroxyphenyl)pyruvate + L-glutamate  (intracellular)
   Genes: SACOL0784 or SACOL2701
   KEGG R00734

Genes: SACOL1053, SACOL1054, SACOL1844, SACOL1843, SACOL1052, SACOL1051, SACOL1511, SACOL1049, SACOL0784, SACOL2701

Subsystem: Ubiquinone and other terpenoid-quinone biosynthesis